A KEGG organism pathway
Organism: Rhodococcus sp. SGAir0479 (Prokaryotes > Bacteria > Actinomycetota > Rhodococcus)
Genes are placed on KEGG's reference pathway by orthology. The organism may not use every step.
Only part of this genome's gene assignments is listed here.

Genes:
* ffs (E7742_20235): signal recognition particle 4.5S RNA [K01983]
* secE (E7742_14265): preprotein translocase subunit SecE [K03073]
* secF (E7742_06290): preprotein translocase subunit SecF [K03074]
* secG (E7742_06780): preprotein translocase subunit SecG [K03075]
* secY (E7742_13710): preprotein translocase subunit SecY [K03076]
* ftsY (E7742_11580): fused signal recognition particle receptor [K03110]
* tatB (E7742_03185): sec-independent protein translocase protein TatB [K03117]
* tatC (E7742_07410): sec-independent protein translocase protein TatC [K03118]
* yajC (E7742_06280): preprotein translocase subunit YajC [K03210]
* yidC (E7742_18785): YidC/Oxa1 family membrane protein insertase [K03217]

The pathway described above: Protein export - Rhodococcus sp. SGAir0479
KEGG pathway rhsq03060
Class: Genetic Information Processing > Folding, sorting and degradation

The protein export is the active transport of proteins from the cytoplasm to the exterior of the cell, or to the periplasmic compartment in Gram-negative bacteria. The sec dependent pathway is the general protein export system that transports newly synthesized proteins into or across the cell membrane. The translocation channel is formed from a conserved trimeric membrane protein complex, called the Sec61/SecY complex. The twin-arginine translocation (Tat) pathway is another protein transport system that transports folded proteins in bacteria, archaea, and chloroplasts. Many Tat systems comprise three functionally different membrane proteins, TatA, TatB, and TatC, but TatA and TatE seem to have overlapping functions, with TatA having by far the more important role.
